Propanoate metabolism in an organism or community that the file does not name
Subsystem of 1496.5981.PATRIC.KEGGprot.bhi (csbl/cdifficile_diet_interactions), a genome-scale metabolic model of an organism or community that the file does not name. It holds 8 reactions and 13 genes.
The model file names no subsystems; reactions are grouped by the subsystem or pathway that their identifiers have in BiGG, VMH, KEGG or MetaCyc, so a group may be only a fragment of its pathway.
Gene identifiers with a prefix, such as tgg:A3K92_07265, appear to be sequence matches in KEGG and can belong to other species.

reaction | equation | compartment | EC | gene rule | PMID
Propanoate:CoA ligase (ADP-forming) | Propionate + ATP + CoA ⇌ ADP + Phosphate + Propionyl-CoA | cytosol | 6.2.1.13 | tgg:A3K92_07265 | -
PTAALT-RXN | Propionyl-CoA + Phosphate ⇌ Propionyl phosphate + CoA | cytosol | 2.3.1.-, 2.3.1.222, 2.3.1.8 | rtg:NCTC13098_06494 or pdc:CDIF630_02124 or cdc:CD196_2524 | -
ATP:propanoate phosphotransferase | ATP + Propionate ⇌ ADP + Propionyl phosphate | cytosol | 2.7.2.1, 2.7.2.15 | cdf:CD630_11750 | -
Acetoacetyl-CoA:acetate CoA-transferase | Acetate + Acetoacetyl-CoA ⇌ Acetyl-CoA + Acetoacetate | cytosol | 2.8.3.-, 2.8.3.8 | cdf:CD630_26780 or cdc:CD196_2518 | -
Lactoyl-CoA hydro-lyase | Lactoyl-CoA ⇌ Acrylyl-CoA + H2O | cytosol | 4.2.1.54 | cno:NT01CX_2368 or dmi:Desmer_1800 or meg:DKB62_04100 | -
2-Hydroxybutyrate:NAD+ oxidoreductase | 2-Hydroxybutyrate + NAD ⇌ NADH + H+ + 2-Oxobutyrate | cytosol | 1.1.1.27 | cdc:CD196_2027 | -
Glycerone-Phosphate Phosphate-Lyase (Methylglyoxal-Forming) | Glycerone-phosphate → Phosphate + 2-Oxopropanal | cytosol | 4.2.3.3 | cdf:CD630_11530 | -
Propane-1,3-diol:NAD+ 1-oxidoreductase | Propanal + NADH + H+ ⇌ Optal + NAD | cytosol | 1.1.1.1, 1.1.1.202 | pdc:CDIF630_02111 | -

Genes: rtg:NCTC13098_06494, pdc:CDIF630_02124, cdc:CD196_2524, tgg:A3K92_07265, cdf:CD630_26780, cdc:CD196_2518, cno:NT01CX_2368, dmi:Desmer_1800, meg:DKB62_04100, cdc:CD196_2027, cdf:CD630_11750, cdf:CD630_11530, pdc:CDIF630_02111